Metabolic pathways - Enterobacter kobei DSM 13645 (part 6 of 10)
KEGG pathway ekb01100
Organism: Enterobacter kobei DSM 13645 (Prokaryotes > Bacteria > Enterobacteria > Enterobacter)
Derived from the reference map by orthology, which does not show that the pathway is active here.
Only part of this genome's gene assignments is listed here.

## NAD biosynthesis, aspartate => quinolinate => NAD (module M00115, partly present)
4. Nicotinate D-ribonucleotide <=> Deamino-NAD+. ATP + Nicotinate D-ribonucleotide <=> Diphosphate + Deamino-NAD+ (R03005, EC 2.7.7.1, 2.7.7.18). Catalysed by nicotinate-nucleotide adenylyltransferase: BFV64_05985; HTH-type transcriptional regulator, transcriptional repressor of NAD biosynthesis genes: BFV64_02960.
5. Deamino-NAD+ <=> NAD+. ATP + Deamino-NAD+ + Ammonia <=> AMP + Diphosphate + NAD+ (R00189, EC 6.3.1.5). Catalysed by NAD+ synthase: BFV64_09145.

## Methylcitrate cycle (module M00982, partly present)
1. Oxaloacetate + Propanoyl-CoA <=> 2-Methylcitrate. Reaction R00931.
2. 2-Methylcitrate <=> 2-Methyl-trans-aconitate. Reaction R11263.
3. 2-Methyl-trans-aconitate <=> (Z)-But-2-ene-1,2,3-tricarboxylate. Reaction R11264.
4. (Z)-But-2-ene-1,2,3-tricarboxylate <=> (2S,3R)-3-Hydroxybutane-1,2,3-tricarboxylate. (2S,3R)-3-Hydroxybutane-1,2,3-tricarboxylate <=> (Z)-But-2-ene-1,2,3-tricarboxylate + H2O (R04425, EC 4.2.1.99). Catalysed by aconitate hydratase 2 / 2-methylisocitrate dehydratase: BFV64_03535; aconitate hydratase A / 2-methylisocitrate dehydratase: BFV64_12410.
5. (2S,3R)-3-Hydroxybutane-1,2,3-tricarboxylate <=> Succinate. (2S,3R)-3-Hydroxybutane-1,2,3-tricarboxylate <=> Pyruvate + Succinate (R00409, EC 4.1.3.30). Catalysed by isocitrate/methylisocitrate lyase: BFV64_01080.
6. Succinate <=> Fumarate. Reaction R02164 (BFV64_06265, BFV64_06270, sdhC, BFV64_06260, BFV64_01655, BFV64_01650, BFV64_01645, BFV64_01640), as in step 8 of module M00009.
7. Fumarate <=> (S)-Malate. Reaction R01082 (BFV64_09555, BFV64_10205, BFV64_14365, BFV64_10210), as in step 9 of module M00009.
8. (S)-Malate <=> Oxaloacetate. Reaction R00342 (BFV64_21085), as in step 10 of module M00009. Alternatively: Reaction R00361 (BFV64_15440), as in step 10 of module M00009.

## Purine degradation, xanthine => urea (module M00546, partly present)
1. Xanthine <=> Urate. Reaction R02103 or R02107.
2. Urate <=> 5-Hydroxyisourate. Urate + NADH + H+ + Oxygen <=> 5-Hydroxyisourate + NAD+ + H2O (R09514, EC 1.14.13.113). Catalysed by FAD-dependent urate hydroxylase: BFV64_07975.
3. 5-Hydroxyisourate <=> 5-Hydroxy-2-oxo-4-ureido-2,5-dihydro-1H-imidazole-5-carboxylate. 5-Hydroxyisourate + H2O <=> 5-Hydroxy-2-oxo-4-ureido-2,5-dihydro-1H-imidazole-5-carboxylate (R06601, EC 3.5.2.17). Catalysed by 5-hydroxyisourate hydrolase: BFV64_00295, BFV64_07985.
4. 5-Hydroxy-2-oxo-4-ureido-2,5-dihydro-1H-imidazole-5-carboxylate <=> (S)-Allantoin. 5-Hydroxy-2-oxo-4-ureido-2,5-dihydro-1H-imidazole-5-carboxylate <=> (S)-Allantoin + CO2 (R06604, EC 4.1.1.97). Catalysed by 2-oxo-4-hydroxy-4-carboxy-5-ureidoimidazoline decarboxylase: BFV64_07980.
5. (S)-Allantoin <=> Allantoate. (S)-Allantoin + H2O <=> Allantoate (R02425, EC 3.5.2.5). Catalysed by allantoinase: BFV64_08010.
6. Allantoate <=> Urea. Reaction R02422.

## Pyrimidine degradation, uracil => 3-hydroxypropanoate (module M00939, partly present)
1. Uracil <=> (Z)-3-Ureidoacrylate peracid. Uracil + Reduced FMN + Oxygen <=> (Z)-3-Ureidoacrylate peracid + FMN (R09936, EC 1.14.99.46). Catalysed by pyrimidine oxygenase: BFV64_08135.
2. (Z)-3-Ureidoacrylate peracid <=> (Z)-3-Peroxyaminoacrylate. (Z)-3-Ureidoacrylate peracid + H2O <=> (Z)-3-Peroxyaminoacrylate + Carbamate (R09947, EC 3.5.1.110). Catalysed by ureidoacrylate peracid hydrolase: BFV64_08130.
3. (Z)-3-Peroxyaminoacrylate <=> Aminoacrylate (R09982). Catalysed by aminoacrylate peracid reductase: BFV64_08125.
4. Aminoacrylate <=> 3-Oxopropanoate. Reaction R09983.
5. 3-Oxopropanoate <=> 3-Hydroxypropanoate. 3-Hydroxypropanoate + NADP+ <=> 3-Oxopropanoate + NADPH + H+ (R09289, EC 1.1.1.-). Catalysed by 3-hydroxy acid dehydrogenase / malonic semialdehyde reductase: BFV64_10585.

## Lysine degradation, bacteria, L-lysine => succinate (module M00956, partly present)
1. L-Lysine <=> Cadaverine. L-Lysine <=> Cadaverine + CO2 (R00462, EC 4.1.1.18). Catalysed by lysine decarboxylase: BFV64_03920.
2. Cadaverine <=> 5-Aminopentanal. Cadaverine + 2-Oxoglutarate <=> 5-Aminopentanal + L-Glutamate (R12214, EC 2.6.1.82). Catalysed by putrescine aminotransferase: BFV64_20345.
3. 5-Aminopentanal <=> 5-Aminopentanoate. 5-Aminopentanal + NAD+ + H2O <=> 5-Aminopentanoate + NADH + H+ (R12215, EC 1.2.1.19). Catalysed by aminobutyraldehyde dehydrogenase: BFV64_12035.
4. 5-Aminopentanoate <=> 5-Oxopentanoate. Reaction R02274.
5. 5-Oxopentanoate <=> Glutarate. 5-Oxopentanoate + NAD+ + H2O <=> Glutarate + NADH + H+ (R02401, EC 1.2.1.20). Catalysed by succinate-semialdehyde dehydrogenase / glutarate-semialdehyde dehydrogenase: BFV64_02600, gabD (BFV64_21110).
6. Glutarate + 2-Oxoglutarate <=> (S)-2-Hydroxyglutarate + Succinate. Reaction R12216.
7. (S)-2-Hydroxyglutarate <=> 2-Oxoglutarate. Reaction R12217.

## Adenine ribonucleotide degradation, AMP => Urate (module M00958, partly present)
1. AMP <=> IMP. Reaction R00181.
2. IMP <=> Inosine. IMP + H2O <=> Inosine + Orthophosphate (R01126, EC 3.1.3.5). Catalysed by 5'-nucleotidase: BFV64_06105; 5'/3'-nucleotidase: BFV64_18480; 5'-nucleotidase / UDP-sugar diphosphatase: ushA (BFV64_05230).
3. From the substrate of step 1: AMP <=> Adenosine. AMP + H2O <=> Adenosine + Orthophosphate (R00183, EC 3.1.3.5). Catalysed by 5'-nucleotidase: BFV64_06105; 5'/3'-nucleotidase: BFV64_18480; 5'-nucleotidase / UDP-sugar diphosphatase: ushA.
4. Adenosine <=> Inosine. Adenosine + H2O <=> Inosine + Ammonia (R01560, EC 3.5.4.4). Catalysed by adenosine deaminase: BFV64_09825; purine-nucleoside/S-methyl-5'-thioadenosine phosphorylase / adenosine deaminase: BFV64_17060.
5. Inosine <=> Hypoxanthine. Inosine + Orthophosphate <=> Hypoxanthine + alpha-D-Ribose 1-phosphate (R01863, EC 2.4.2.1). Catalysed by purine-nucleoside phosphorylase: BFV64_16135; purine-nucleoside phosphorylase: BFV64_02905; purine-nucleoside/S-methyl-5'-thioadenosine phosphorylase / adenosine deaminase: BFV64_17060; purine/pyrimidine-nucleoside phosphorylase: BFV64_04715.
6. Hypoxanthine <=> Xanthine. Reaction R01768 or R01769.
7. Xanthine <=> Urate. Reaction R02103 or R02107.

## Phenylalanine biosynthesis, chorismate => phenylpyruvate => phenylalanine (module M00024, partly present)
1. Chorismate <=> Prephenate (R01715, EC 5.4.99.5). Catalysed by chorismate mutase / prephenate dehydratase: BFV64_17080; chorismate mutase / prephenate dehydrogenase: tyrA (BFV64_17090).
2. Prephenate <=> Phenylpyruvate. Prephenate <=> Phenylpyruvate + H2O + CO2 (R01373, EC 4.2.1.51). Catalysed by chorismate mutase / prephenate dehydratase: BFV64_17080.
3. Phenylpyruvate <=> L-Phenylalanine. L-Phenylalanine + 2-Oxoglutarate <=> Phenylpyruvate + L-Glutamate (R00694, EC 2.6.1.1, 2.6.1.9). Catalysed by aspartate aminotransferase: BFV64_07420; histidinol-phosphate aminotransferase: BFV64_14580.

## Tyrosine biosynthesis, chorismate => HPP => tyrosine (module M00025, partly present)
1. Chorismate <=> Prephenate. Reaction R01715 (BFV64_17080, tyrA), as in step 1 of module M00024.
2. Prephenate <=> 3-(4-Hydroxyphenyl)pyruvate. Prephenate + NAD+ <=> 3-(4-Hydroxyphenyl)pyruvate + CO2 + NADH + H+ (R01728, EC 1.3.1.12). Catalysed by chorismate mutase / prephenate dehydrogenase: tyrA.
3. 3-(4-Hydroxyphenyl)pyruvate <=> L-Tyrosine. L-Tyrosine + 2-Oxoglutarate <=> 3-(4-Hydroxyphenyl)pyruvate + L-Glutamate (R00734, EC 2.6.1.1, 2.6.1.9). Catalysed by aspartate aminotransferase: BFV64_07420; histidinol-phosphate aminotransferase: BFV64_14580.

## GABA (gamma-Aminobutyrate) shunt (module M00027, partly present)
1. L-Glutamate <=> 4-Aminobutanoate. Reaction R00261.
2. 4-Aminobutanoate <=> Succinate semialdehyde. 4-Aminobutanoate + 2-Oxoglutarate <=> Succinate semialdehyde + L-Glutamate (R01648, EC 2.6.1.19). Catalysed by 4-aminobutyrate aminotransferase: BFV64_01255.
3. Succinate semialdehyde <=> Succinate. Succinate semialdehyde + NAD+ + H2O <=> Succinate + NADH + H+ (R00713, EC 1.2.1.16, 1.2.1.24). Catalysed by succinate-semialdehyde dehydrogenase / glutarate-semialdehyde dehydrogenase: BFV64_02600, gabD; succinate-semialdehyde dehydrogenase: BFV64_11400. Alternatively: Succinate semialdehyde + NADP+ + H2O <=> Succinate + NADPH + H+ (R00714, EC 1.2.1.16, 1.2.1.79). Catalysed by succinate-semialdehyde dehydrogenase / glutarate-semialdehyde dehydrogenase: BFV64_02600, gabD; succinate-semialdehyde dehydrogenase: BFV64_11400.

## C1-unit interconversion, prokaryotes (module M00140, partly present)
1. Tetrahydrofolate <=> 5,10-Methylenetetrahydrofolate. 5,10-Methylenetetrahydrofolate + Glycine + H2O <=> Tetrahydrofolate + L-Serine (R00945, EC 2.1.2.1). Catalysed by glycine hydroxymethyltransferase: BFV64_16740.
2. 5,10-Methylenetetrahydrofolate <=> 5,10-Methenyltetrahydrofolate. 5,10-Methylenetetrahydrofolate + NADP+ <=> 5,10-Methenyltetrahydrofolate + NADPH (R01220, EC 1.5.1.5). Catalysed by methylenetetrahydrofolate dehydrogenase (NADP+) / methenyltetrahydrofolate cyclohydrolase: BFV64_05355.
3. 5,10-Methenyltetrahydrofolate <=> 10-Formyltetrahydrofolate. 5,10-Methenyltetrahydrofolate + H2O <=> 10-Formyltetrahydrofolate + H+ (R01655, EC 3.5.4.9). Catalysed by methylenetetrahydrofolate dehydrogenase (NADP+) / methenyltetrahydrofolate cyclohydrolase: BFV64_05355.
4. 10-Formyltetrahydrofolate <=> Tetrahydrofolate. Reaction R00943.

## Isoleucine biosynthesis, pyruvate => 2-oxobutanoate (module M00535, partly present)
1. Pyruvate <=> (R)-2-Methylmalate. Reaction R07399.
2. (R)-2-Methylmalate <=> 2-Methylmaleate. (R)-2-Methylmalate <=> 2-Methylmaleate + H2O (R03896, EC 4.2.1.35). Catalysed by 3-isopropylmalate/(R)-2-methylmalate dehydratase large subunit: BFV64_03295; 3-isopropylmalate/(R)-2-methylmalate dehydratase small subunit: BFV64_03290.
3. 2-Methylmaleate <=> D-erythro-3-Methylmalate. 2-Methylmaleate + H2O <=> D-erythro-3-Methylmalate (R03898, EC 4.2.1.35). Catalysed by 3-isopropylmalate/(R)-2-methylmalate dehydratase large subunit: BFV64_03295; 3-isopropylmalate/(R)-2-methylmalate dehydratase small subunit: BFV64_03290.
4. D-erythro-3-Methylmalate <=> 2-Oxobutanoate. 2-Oxobutanoate + CO2 + NADH + H+ <=> D-erythro-3-Methylmalate + NAD+ (R00994, EC 1.1.1.85). Catalysed by 3-isopropylmalate dehydrogenase: BFV64_03300.

## Guanine ribonucleotide degradation, GMP => Urate (module M00959, partly present)
1. GMP <=> Guanosine. GMP + H2O <=> Guanosine + Orthophosphate (R01227, EC 3.1.3.5). Catalysed by 5'-nucleotidase: BFV64_06105; 5'/3'-nucleotidase: BFV64_18480; 5'-nucleotidase / UDP-sugar diphosphatase: ushA.
2. Guanosine <=> Guanine. Guanosine + Orthophosphate <=> Guanine + alpha-D-Ribose 1-phosphate (R02147, EC 2.4.2.1). Catalysed by purine-nucleoside phosphorylase: BFV64_16135; purine-nucleoside phosphorylase: BFV64_02905; purine-nucleoside/S-methyl-5'-thioadenosine phosphorylase / adenosine deaminase: BFV64_17060; purine/pyrimidine-nucleoside phosphorylase: BFV64_04715.
3. Guanine <=> Xanthine. Guanine + H2O <=> Xanthine + Ammonia (R01676, EC 3.5.4.3). Catalysed by guanine deaminase: BFV64_07990.
4. Xanthine <=> Urate. Reaction R02103 or R02107.

## GDP-DDmanHep biosynthesis, sedoheptulose-7P => GDP-DDmanHep (module M01028, partly present)
1. Sedoheptulose 7-phosphate <=> D-glycero-alpha-D-manno-Heptose 7-phosphate (R09769, EC 5.3.1.28). Catalysed by D-sedoheptulose 7-phosphate isomerase: BFV64_04125.
2. D-glycero-alpha-D-manno-Heptose 7-phosphate <=> D-glycero-alpha-D-manno-Heptose 1,7-bisphosphate. Reaction R09770.
3. D-glycero-alpha-D-manno-Heptose 1,7-bisphosphate <=> D-glycero-alpha-D-manno-Heptose 1-phosphate. D-glycero-alpha-D-manno-Heptose 1,7-bisphosphate + H2O <=> D-glycero-alpha-D-manno-Heptose 1-phosphate + Orthophosphate (R09771, EC 3.1.3.83). Catalysed by D-glycero-D-manno-heptose 1,7-bisphosphate phosphatase: BFV64_03990.
4. D-glycero-alpha-D-manno-Heptose 1-phosphate <=> GDP-D-glycero-alpha-D-manno-heptose. Reaction R09772.

## Sulfoquinovose degradation, sulfoglycolytic Embden-Meyerhof pathway, beta-sulfoquinovose => (S)-DHPS (module M01049, partly present)
1. 6-Sulfo-beta-D-quinovose <=> 6-Deoxy-6-sulfo-D-fructose (R10765, EC 5.3.1.31). Catalysed by sulfoquinovose isomerase: BFV64_23255.
2. 6-Deoxy-6-sulfo-D-fructose <=> 6-Deoxy-6-sulfo-D-fructose 1-phosphate. Reaction R10970.
3. 6-Deoxy-6-sulfo-D-fructose 1-phosphate <=> (2S)-3-Sulfolactaldehyde. 6-Deoxy-6-sulfo-D-fructose 1-phosphate <=> Glycerone phosphate + (2S)-3-Sulfolactaldehyde (R10760, EC 4.1.2.57). Catalysed by sulfofructosephosphate aldolase: BFV64_23250.
4. (2S)-3-Sulfolactaldehyde <=> (2S)-2,3-Dihydroxypropane-1-sulfonate. (2S)-2,3-Dihydroxypropane-1-sulfonate + NAD+ <=> (2S)-3-Sulfolactaldehyde + NADH + H+ (R10719, EC 1.1.1.373). Catalysed by 4-hydroxybutyrate dehydrogenase / sulfolactaldehyde 3-reductase: BFV64_23245.

## Further reactions
  3-Hydroxypropionyl-CoA <=> Propenoyl-CoA. 3-Hydroxypropionyl-CoA <=> Propenoyl-CoA + H2O (R03045, EC 4.2.1.17). Catalysed by enoyl-CoA hydratase: BFV64_10695; 3-hydroxyacyl-CoA dehydrogenase / enoyl-CoA hydratase / 3-hydroxybutyryl-CoA epimerase: BFV64_15950; 3-hydroxyacyl-CoA dehydrogenase / enoyl-CoA hydratase / 3-hydroxybutyryl-CoA epimerase / enoyl-CoA isomerase: BFV64_22410.
  Propenoyl-CoA <=> Propanoyl-CoA. Propanoyl-CoA + NADP+ <=> Propenoyl-CoA + NADPH + H+ (R00919, EC 1.3.1.-). Catalysed by acrylyl-CoA reductase (NADPH): BFV64_21180.
  2-Hydroxymuconate <=> gamma-Oxalocrotonate (R03966, EC 5.3.2.6). Catalysed by 4-oxalocrotonate tautomerase: BFV64_11905.
  Acetaldehyde <=> Acetyl-CoA. Acetaldehyde + CoA + NAD+ <=> Acetyl-CoA + NADH + H+ (R00228, EC 1.2.1.10). Catalysed by acetaldehyde dehydrogenase / alcohol dehydrogenase: BFV64_12910.
  2-Hydroxy-5-methyl-cis,cis-muconate <=> 2-Oxo-5-methyl-cis-muconate (R05389, EC 5.3.2.6). Catalysed by 4-oxalocrotonate tautomerase: BFV64_11905.
  3-Oxo-OPC8-CoA <=> OPC6-CoA. OPC6-CoA + Acetyl-CoA <=> CoA + 3-Oxo-OPC8-CoA (R07891, EC 2.3.1.16). Catalysed by acetyl-CoA acyltransferase: fadI, fadA.
  3-Oxo-OPC6-CoA <=> OPC4-CoA. OPC4-CoA + Acetyl-CoA <=> CoA + 3-Oxo-OPC6-CoA (R07895, EC 2.3.1.16). Catalysed by acetyl-CoA acyltransferase: fadI, fadA.
  3-Oxo-OPC4-CoA <=> (+)-7-Isojasmonic acid CoA. (+)-7-Isojasmonic acid CoA + Acetyl-CoA <=> CoA + 3-Oxo-OPC4-CoA (R07899, EC 2.3.1.16). Catalysed by acetyl-CoA acyltransferase: fadI, fadA.
  2-Oxoglutarate <=> L-Glutamate. L-Glutamate + NADP+ + H2O <=> 2-Oxoglutarate + Ammonia + NADPH + H+ (R00248, EC 1.4.1.13, 1.4.1.4). Catalysed by glutamate dehydrogenase (NADP+): BFV64_09050; glutamate synthase (NADPH) large chain: BFV64_21005; glutamate synthase (NADPH) small chain: BFV64_21010.
  trans-Anhydromevalonate 5-phosphate <=> Isopentenyl phosphate. trans-Anhydromevalonate 5-phosphate <=> Isopentenyl phosphate + CO2 (R12895, EC 4.1.1.126). Catalysed by flavin prenyltransferase: BFV64_15840, BFV64_18440.
  (5S,6S)-6-Amino-5-hydroxycyclohexa-1,3-diene-1-carboxylate <=> (1R,6S)-6-Amino-5-oxocyclohex-2-ene-1-carboxylate (R09707, EC 5.3.3.17). Catalysed by trans-2,3-dihydro-3-hydroxyanthranilate isomerase: BFV64_10295.
  L-Lysine <=> D-Lysine (R00460, EC 5.1.1.10). Catalysed by amino-acid racemase: BFV64_18850.
  2-Oxoadipate <=> (R)-2-Hydroxyglutarate. 2-Oxoadipate + Oxygen <=> (R)-2-Hydroxyglutarate + CO2 (R13011, EC 1.13.11.93). Catalysed by 2-oxoadipate dioxygenase/decarboxylase: BFV64_11200.
  Hydroxypyruvate <=> D-Glycerate. D-Glycerate + NAD+ <=> Hydroxypyruvate + NADH + H+ (R01388, EC 1.1.1.81). Catalysed by glyoxylate/hydroxypyruvate/2-ketogluconate reductase: BFV64_00785; glyoxylate/hydroxypyruvate reductase: BFV64_08220.
  D-Glycerate <=> 2-Phospho-D-glycerate. D-Glycerate + ATP <=> 2-Phospho-D-glycerate + ADP (R08572, EC 2.7.1.165). Catalysed by glycerate 2-kinase: BFV64_18610.
  2-Phosphoglycolate <=> Glycolate. 2-Phosphoglycolate + H2O <=> Glycolate + Orthophosphate (R01334, EC 3.1.3.18). Catalysed by phosphoglycolate phosphatase: BFV64_21850.
  Hydroxypyruvate <=> D-Glycerate. D-Glycerate + NADP+ <=> Hydroxypyruvate + NADPH + H+ (R01392, EC 1.1.1.79, 1.1.1.81). Catalysed by glyoxylate/hydroxypyruvate/2-ketogluconate reductase: BFV64_00785; glyoxylate/hydroxypyruvate reductase: BFV64_08220.
  Uridine <=> alpha-D-Ribose 1-phosphate. Uridine + Orthophosphate <=> Uracil + alpha-D-Ribose 1-phosphate (R01876, EC 2.4.2.2, 2.4.2.3). Catalysed by uridine phosphorylase: BFV64_22475; purine/pyrimidine-nucleoside phosphorylase: BFV64_04715.
  D-Xylulose <=> D-Xylulose 5-phosphate. ATP + D-Xylulose <=> ADP + D-Xylulose 5-phosphate (R01639, EC 2.7.1.17). Catalysed by xylulokinase: BFV64_00740.
  Cob(II)yrinate a,c diamide <=> Adenosyl cobyrinate a,c diamide. 2 ATP + 2 Cob(II)yrinate a,c diamide + [Reduced NADPH---hemoprotein reductase] <=> 2 Triphosphate + 2 Adenosyl cobyrinate a,c diamide + [Oxidized NADPH---hemoprotein reductase] (R12184, EC 2.5.1.17). Catalysed by cob(I)alamin adenosyltransferase: BFV64_12455.
  trans-Cinnamate <=> cis-3-(3-Carboxyethenyl)-3,5-cyclohexadiene-1,2-diol. trans-Cinnamate + Oxygen + NADH + H+ <=> cis-3-(3-Carboxyethenyl)-3,5-cyclohexadiene-1,2-diol + NAD+ (R06783, EC 1.14.12.19). Catalysed by 3-phenylpropionate/trans-cinnamate dioxygenase ferredoxin reductase component: BFV64_19180.
  Coproporphyrin III <=> Fe-coproporphyrin III. Fe-coproporphyrin III + 2 H+ <=> Coproporphyrin III + Fe2+ (R11329, EC 4.99.1.9). Catalysed by protoporphyrin/coproporphyrin ferrochelatase: BFV64_05210.
  L-Leucine <=> 4-Methyl-2-oxopentanoate. L-Leucine + 2-Oxoglutarate <=> 4-Methyl-2-oxopentanoate + L-Glutamate (R01090, EC 2.6.1.42). Catalysed by branched-chain amino acid aminotransferase: BFV64_22775.
  Oxaloacetate <=> L-Aspartate. L-Aspartate + 2-Oxoglutarate <=> Oxaloacetate + L-Glutamate (R00355, EC 2.6.1.1). Catalysed by aspartate aminotransferase: BFV64_07420.
  Pyruvate <=> L-Alanine. L-Alanine + 2-Oxoglutarate <=> Pyruvate + L-Glutamate (R00258, EC 2.6.1.2). Catalysed by alanine-synthesizing transaminase: BFV64_15700.
  N-Acetyl-L-citrulline <=> L-Citrulline. N-Acetyl-L-citrulline + H2O <=> Acetate + L-Citrulline (R09107, EC 3.5.1.16). Catalysed by acetylornithine deacetylase: BFV64_22890.
  Anthraniloyl-CoA <=> 2-Methylquinolin-4-ol. Anthraniloyl-CoA + 2 Malonyl-CoA <=> 2-Methylquinolin-4-ol + 3 CO2 + 3 CoA (R12049, EC 2.3.1.-). Catalysed by acyl carrier protein: BFV64_08530.
  Indoleglycerol phosphate <=> Indole. Indoleglycerol phosphate <=> Indole + D-Glyceraldehyde 3-phosphate (R02340, EC 4.2.1.20). Catalysed by tryptophan synthase alpha chain: BFV64_12495; tryptophan synthase beta chain: BFV64_12490.
  CO2 <=> Formate. CO2 + Hydrogen <=> Formate (R12754, EC 1.17.98.5). Catalysed by formate dehydrogenase (hydrogenase) / hydrogen-dependent carbon dioxide reductase: BFV64_09455.
  5,10-Methylenetetrahydrofolate <=> 5-Methyltetrahydrofolate. 5-Methyltetrahydrofolate + NAD+ <=> 5,10-Methylenetetrahydrofolate + NADH + H+ (R07168, EC 1.5.1.54). Catalysed by methylenetetrahydrofolate reductase (NADH): BFV64_22920.
  Thiamin monophosphate <=> Thiamine. Thiamin monophosphate + H2O <=> Thiamine + Orthophosphate (R02135, EC 3.1.3.100). Catalysed by ribosome biogenesis GTPase / thiamine phosphate phosphatase: BFV64_01680.
  2-trans,6-trans-Farnesal <=> Farnesoic acid. 2-trans,6-trans-Farnesal + NAD+ + H2O <=> Farnesoic acid + NADH + H+ (R08146, EC 1.2.1.3). Catalysed by aldehyde dehydrogenase (NAD+): BFV64_02550.
  L-Threonine <=> 2-Oxobutanoate. L-Threonine <=> 2-Oxobutanoate + Ammonia (R00996, EC 4.3.1.19). Catalysed by threonine dehydratase: BFV64_20560, BFV64_22765.
  (Gal)1 (GlcNAc)2 (S)1 <=> (Gal)1 (GlcNAc)1 (S)1. G13074 + H2O <=> G01391 + N-Acetyl-D-glucosamine (R07809, EC 3.2.1.52). Catalysed by hexosaminidase: BFV64_02190.
  (Gal)1 (GlcNAc)2 (S)2 <=> (Gal)1 (GlcNAc)1 (S)1. G13073 + H2O <=> G01391 + N-Acetyl-D-glucosamine 6-sulfate (R07810, EC 3.2.1.52). Catalysed by hexosaminidase: BFV64_02190.
  S-Ribosyl-L-homocysteine <=> L-Homocysteine. S-Ribosyl-L-homocysteine <=> (S)-4,5-Dihydroxypentane-2,3-dione + L-Homocysteine (R01291, EC 4.4.1.21). Catalysed by S-ribosylhomocysteine lyase: BFV64_18150.
  7,8-Dihydroneopterin 3'-triphosphate <=> 6-Pyruvoyltetrahydropterin. 7,8-Dihydroneopterin 3'-triphosphate <=> 6-Pyruvoyltetrahydropterin + Triphosphate (R04286, EC 4.2.3.12). Catalysed by 6-pyruvoyltetrahydropterin/6-carboxytetrahydropterin synthase: BFV64_18550.
  Ammonia <=> L-Glutamine. ATP + L-Glutamate + Ammonia <=> ADP + Orthophosphate + L-Glutamine (R00253, EC 6.3.1.2). Catalysed by glutamine synthetase: BFV64_23285.
  (2R)-3-Sulfolactate <=> 3-Sulfopyruvate. (2R)-3-Sulfolactate + NAD+ <=> 3-Sulfopyruvate + NADH + H+ (R07136, EC 1.1.1.37). Catalysed by malate dehydrogenase: BFV64_21085.
  L-Aspartate 4-semialdehyde <=> L-2,4-Diaminobutanoate. L-Glutamate + L-Aspartate 4-semialdehyde <=> 2-Oxoglutarate + L-2,4-Diaminobutanoate (R06977, EC 2.6.1.76). Catalysed by diaminobutyrate-2-oxoglutarate transaminase: BFV64_15000.
  3-Oxopropanoate <=> Acetyl-CoA. 3-Oxopropanoate + CoA + NAD+ <=> Acetyl-CoA + CO2 + NADH + H+ (R00705, EC 1.2.1.18, 1.2.1.27). Catalysed by malonate-semialdehyde dehydrogenase (acetylating) / methylmalonate-semialdehyde dehydrogenase: BFV64_16495.
  3-Oxopropanoate <=> Acetyl-CoA. 3-Oxopropanoate + CoA + NADP+ <=> Acetyl-CoA + CO2 + NADPH + H+ (R00706, EC 1.2.1.18). Catalysed by malonate-semialdehyde dehydrogenase (acetylating) / methylmalonate-semialdehyde dehydrogenase: BFV64_16495.
  O-Phospho-L-homoserine <=> L-Threonine. O-Phospho-L-homoserine + H2O <=> L-Threonine + Orthophosphate (R01466, EC 4.2.3.1). Catalysed by threonine synthase: BFV64_03045.
  Reduced FMN <=> FMN. Reduced FMN + NAD+ <=> FMN + NADH + H+ (R05705, EC 1.5.1.36, 1.5.1.41). Catalysed by flavin reductase (NADH): BFV64_02635; NAD(P)H-flavin reductase: BFV64_22420.
  Acetoacetate <=> (R)-3-Hydroxybutanoate. (R)-3-Hydroxybutanoate + NAD+ <=> Acetoacetate + NADH + H+ (R01361, EC 1.1.1.30). Catalysed by 3-hydroxybutyrate dehydrogenase: BFV64_09305.
  1-Dephospho-KDO2-lipid A <=> 1-PEtN-KDO2-lipid A. Phosphatidylethanolamine + 1-Dephospho-KDO2-lipid A <=> Diacylglycerol + 1-PEtN-KDO2-lipid A (R12202, EC 2.7.8.43). Catalysed by lipid A ethanolaminephosphotransferase: BFV64_09680, BFV64_17340.
  L-Serine <=> Pyruvate. L-Serine <=> Pyruvate + Ammonia (R00220, EC 4.3.1.17, 4.3.1.19). Catalysed by L-serine dehydratase: BFV64_13500, BFV64_18665; threonine dehydratase: BFV64_20560, BFV64_22765.
  3-Aminopropanal <=> beta-Alanine. 3-Aminopropanal + NAD+ + H2O <=> beta-Alanine + NADH + H+ (R00904, EC 1.2.1.3). Catalysed by aldehyde dehydrogenase (NAD+): BFV64_02550.
  8-Amino-7-(carboxyamino)nonanoate <=> Dethiobiotin. 8-Amino-7-(carboxyamino)nonanoate + ATP <=> Dethiobiotin + ADP + Orthophosphate (R12934, EC 6.3.3.3). Catalysed by dethiobiotin synthetase: BFV64_06540, BFV64_10400.
  Decaprenol phosphate + UDP-N-acetyl-D-glucosamine <=> GlcNAc-pyrophosphoryldecaprenol. UDP-N-acetyl-D-glucosamine + Decaprenol phosphate <=> UMP + GlcNAc-pyrophosphoryldecaprenol (R12075, EC 2.7.8.35). Catalysed by UDP-GlcNAc:undecaprenyl-phosphate/decaprenyl-phosphate GlcNAc-1-phosphate transferase: BFV64_22720.
  S-Adenosyl-L-methionine <=> S-Adenosyl-L-homocysteine. S-Adenosyl-L-methionine + DNA cytosine <=> S-Adenosyl-L-homocysteine + 5-Methylcytosine in DNA (R04858, EC 2.1.1.37). Catalysed by DNA (cytosine-5)-methyltransferase 1: BFV64_02380, BFV64_14320.
  1D-myo-Inositol 3-phosphate <=> myo-Inositol. 1D-myo-Inositol 3-phosphate + H2O <=> myo-Inositol + Orthophosphate (R01187, EC 3.1.3.25). Catalysed by myo-inositol-1(or 4)-monophosphatase: BFV64_16710.
  Glycerone <=> Glycerone phosphate. ATP + Glycerone <=> ADP + Glycerone phosphate (R01011, EC 2.7.1.29). Catalysed by glycerone kinase: BFV64_20990.
  N4-Acetylaminobutanal <=> 4-Acetamidobutanoate. N4-Acetylaminobutanal + NAD+ + H2O <=> 4-Acetamidobutanoate + NADH + H+ (R05050, EC 1.2.1.3). Catalysed by aldehyde dehydrogenase (NAD+): BFV64_02550.
  6-Phospho-D-gluconate <=> 2-Dehydro-3-deoxy-6-phospho-D-gluconate. 6-Phospho-D-gluconate <=> 2-Dehydro-3-deoxy-6-phospho-D-gluconate + H2O (R02036, EC 4.2.1.12). Catalysed by phosphogluconate dehydratase: BFV64_13685.
  (S)-Malate <=> Pyruvate + CO2. (S)-Malate + NADP+ <=> Pyruvate + CO2 + NADPH + H+ (R00216, EC 1.1.1.40). Catalysed by malate dehydrogenase (oxaloacetate-decarboxylating)(NADP+): BFV64_16255.
  sn-Glycerol 3-phosphate <=> 1-Acyl-sn-glycerol 3-phosphate. sn-Glycerol 3-phosphate + Acyl-CoA <=> 1-Acyl-sn-glycerol 3-phosphate + CoA (R00851, EC 2.3.1.15). Catalysed by glycerol-3-phosphate O-acyltransferase: BFV64_01370.
  1-Acyl-sn-glycerol 3-phosphate <=> Phosphatidate. Phosphatidate + CoA <=> 1-Acyl-sn-glycerol 3-phosphate + Acyl-CoA (R02241, EC 2.3.1.51). Catalysed by 1-acyl-sn-glycerol-3-phosphate acyltransferase: BFV64_19580.
  2,5-Dioxopentanoate <=> 2-Oxoglutarate. 2,5-Dioxopentanoate + NADP+ + H2O <=> 2-Oxoglutarate + NADPH + H+ (R00264, EC 1.2.1.3). Catalysed by aldehyde dehydrogenase (NAD+): BFV64_02550.
  (S)-1-Pyrroline-5-carboxylate <=> L-Proline. L-Proline + NAD+ <=> (S)-1-Pyrroline-5-carboxylate + NADH + H+ (R01248, EC 1.5.1.2). Catalysed by pyrroline-5-carboxylate reductase: BFV64_04690.
  1,6-Anhydro-N-acetyl-beta-muramate <=> N-Acetylmuramic acid 6-phosphate. ATP + 1,6-Anhydro-N-acetyl-beta-muramate + H2O <=> ADP + N-Acetylmuramic acid 6-phosphate (R12755, EC 2.7.1.170). Catalysed by anhydro-N-acetylmuramic acid kinase: BFV64_09730.
  Pectin <=> Pectate. Pectin + n H2O <=> n Methanol + Pectate (R02362, EC 3.1.1.11). Catalysed by pectinesterase: BFV64_06485.
  L-Ornithine <=> D-Ornithine (R00672, EC 5.1.1.10). Catalysed by amino-acid racemase: BFV64_18850.
  L-Arogenate <=> L-Phenylalanine. L-Arogenate <=> L-Phenylalanine + H2O + CO2 (R00691, EC 4.2.1.51). Catalysed by chorismate mutase / prephenate dehydratase: BFV64_17080.
  N-Acetyl-D-glucosamine <=> N-Acetyl-D-glucosamine 6-phosphate. ATP + N-Acetyl-D-glucosamine <=> ADP + N-Acetyl-D-glucosamine 6-phosphate (R01201, EC 2.7.1.59). Catalysed by N-acetylglucosamine kinase: BFV64_08685.
  L-Ornithine <=> Putrescine. L-Ornithine <=> Putrescine + CO2 (R00670, EC 4.1.1.17). Catalysed by ornithine decarboxylase: BFV64_06180, BFV64_19425.
  Nitrate <=> Nitrite. Nitrate + Hydroquinone <=> Nitrite + Quinone + H2O (R09497, EC 1.7.5.1). Catalysed by nitrate reductase / nitrite oxidoreductase, alpha subunit: BFV64_11835, BFV64_12990; nitrate reductase / nitrite oxidoreductase, beta subunit: BFV64_11840, BFV64_12985; nitrate reductase gamma subunit: BFV64_11850, BFV64_12975.
  UDP-glucuronate <=> UDP-D-galacturonate (R01385, EC 5.1.3.6). Catalysed by UDP-glucuronate 4-epimerase: BFV64_14615.
  Hexadecanoic acid <=> Palmitoyl-CoA. ATP + Hexadecanoic acid + CoA <=> AMP + Palmitoyl-CoA + Diphosphate (R01280, EC 6.2.1.3). Catalysed by long-chain-fatty-acid---CoA ligase: BFV64_13460.
